Tryptophan metabolism in Escherichia coli 3 3884
Subsystem of AGORA2 Escherichia coli 3 3884, a genome-scale metabolic model of Escherichia coli 3 3884, version 2.01. It holds 18 reactions and 26 genes.

1. 5-Hydroxy-L-Tryptophan Decarboxy-Lyase (5HLTDL), EC 4.1.1.28
   5-hydroxy-L-tryptophan + proton => Carbon dioxide + Serotonin  (cytosol)
   Genes: EC33884_RS24795 or WP_001005579.1

2. 5-Hydroxykynurenamine Decarboxy-Lyase (5HXKYNDCL), EC 4.1.1.28
   5-hydroxykynurenine + proton => 5-Hydroxykynurenamine + Carbon dioxide  (cytosol)
   Genes: EC33884_RS24795 or WP_001005579.1

3. Acetyl Coenzyme A C-Acetyltransferase (ACACT1r), EC 2.3.1.9
   2 Acetyl-CoA <=> Acetoacetyl-CoA + Coenzyme A  (cytosol)
   Genes: (EC33884_RS18520 or WP_000438729.1 or WP_000531990.1 or EC33884_RS25425) or (EC33884_RS20925 or EC33884_RS18520 or EC33884_RS25425 or WP_000656029.1)

4. anthranilate synthase (ANS), EC 4.1.3.27
   chorismate + L-glutamine => anthranilate + L-glutamate + proton + Pyruvate  (cytosol)
   Genes: 869689.4.1183_1.peg or 869689.4.1184_2_5.peg

5. anthranilate phosphoribosyltransferase (ANPRT), EC 2.4.2.18
   anthranilate + 5-Phospho-alpha-D-ribose 1-diphosphate => Diphosphate + N-(5-Phospho-D-ribosyl)anthranilate  (cytosol)
   Genes: 869689.4.1184_2_5.peg

6. phosphoribosylanthranilate isomerase (PRAI), EC 5.3.1.24
   N-(5-Phospho-D-ribosyl)anthranilate <=> 1-(2-Carboxyphenylamino)-1-deoxy-D-ribulose 5-phosphate  (cytosol)
   Genes: 869689.4.1185_9_6.peg

7. indole-3-glycerol-phosphate synthase (IGPS), EC 4.1.1.48
   1-(2-Carboxyphenylamino)-1-deoxy-D-ribulose 5-phosphate + proton => C-(3-Indolyl)-glycerol 3-phosphate + Carbon dioxide + Water  (cytosol)
   Genes: 869689.4.1185_9_6.peg

8. tryptophan synthase (indoleglycerol phosphate) (TRPS1), EC 4.2.1.20
   C-(3-Indolyl)-glycerol 3-phosphate + L-serine => Glyceraldehyde 3-phosphate + Water + L-tryptophan  (cytosol)
   Genes: 869689.4.1186_11.peg or 869689.4.1187_10.peg

9. (1S,2R)-1-C-(indol-3-yl)glycerol 3-phosphate (TRPS3r), EC 4.2.1.20
   C-(3-Indolyl)-glycerol 3-phosphate <=> Glyceraldehyde 3-phosphate + Indole  (cytosol)
   Genes: (EC33884_RS06080 and EC33884_RS06075) or EC33884_RS11505

10. tryptophan synthase (indole) (TRPS2), EC 4.2.1.122, 4.2.1.20
   Indole + L-serine => Water + L-tryptophan  (cytosol)
   Genes: (EC33884_RS06080 and EC33884_RS06075) or EC33884_RS11505

11. L-Tryptophan Decarboxy-Lyase (LTDCL), EC 4.1.1.28
   proton + L-tryptophan => Carbon dioxide + Tryptamine  (cytosol)
   Genes: WP_001005579.1 or EC33884_RS24795

12. Tryptophan 2-monooxygenase (L_TRPCOO), EC 1.13.12.3
   O2 + L-tryptophan => Carbon dioxide + Water + Indole-3-acetamide  (cytosol)

13. Tryptophanase (L-tryptophan) irreversible (TRPAS2i)
   Water + L-tryptophan => Indole + Ammonium + Pyruvate  (cytosol)

14. anthranilate synthase 2 (ANS2), EC 4.1.3.27
   chorismate + Ammonium => anthranilate + Water + proton + Pyruvate  (cytosol)
   Genes: (EC33884_RS06060 and EC33884_RS06065) or (WP_000052205.1 or EC33884_RS11675)

15. 5-(2-Formylethyl)-4,6-dihydroxypicolinate: NADP+ Oxidoreductase (FEDHPNTOR)
   5-(beta-Formylethyl)-4,6-dihydroxypicolinate + Water + Nicotinamide adenine dinucleotide phosphate <=> 5-(beta-Carboxyethyl)-4,6-dihydroxypicolinate + 2 proton + Nicotinamide adenine dinucleotide phosphate - reduced  (cytosol)
   Genes: WP_001289165.1 or WP_000799956.1 or EC33884_RS15495

16. 5-(2-Formylethyl)-4,6-dihydroxypicolinate: NAD+ Oxidoreductase (FEDHPOR)
   5-(beta-Formylethyl)-4,6-dihydroxypicolinate + Water + Nicotinamide adenine dinucleotide <=> 5-(beta-Carboxyethyl)-4,6-dihydroxypicolinate + 2 proton + Nicotinamide adenine dinucleotide - reduced  (cytosol)
   Genes: WP_001289165.1 or WP_000799956.1 or EC33884_RS15495

17. Catalase (HMR_4227), EC 1.11.1.6
   2 3-hydroxyanthranilate + 4 O2 => Cinnavalininate + 2 Hydrogen peroxide + 4 proton + 2 superoxide  (cytosol)
   Genes: EC33884_RS24865 or EC33884_RS03095

18. Picolinic Acid Decarboxylase (PCLAD), EC 4.1.1.45
   cis,cis-2-amino-3-(3-oxoprop-1-enyl)but-2-enedioate + proton => 2-aminomuconate 6-semialdehyde(1-) + Carbon dioxide  (cytosol)
   Genes: WP_001265681.1

Genes: EC33884_RS24795, WP_001005579.1, EC33884_RS18520, WP_000438729.1, WP_000531990.1, EC33884_RS25425, EC33884_RS20925, WP_000656029.1, 869689.4.1184_2_5.peg, 869689.4.1183_1.peg, EC33884_RS06060, EC33884_RS06065, WP_000052205.1, EC33884_RS11675, WP_001289165.1, WP_000799956.1, EC33884_RS15495, EC33884_RS24865, EC33884_RS03095, 869689.4.1185_9_6.peg, WP_001265681.1, 869689.4.1186_11.peg, 869689.4.1187_10.peg, EC33884_RS06080, EC33884_RS06075, EC33884_RS11505